Oxidative Phosphorylation in an organism or community that the file does not name
Subsystem of GCF_051065075.1 (pascalaldo/bigg_models_data), a genome-scale metabolic model of an organism or community that the file does not name. It holds 8 reactions and 17 genes.
The model file names no subsystems; reactions are grouped by the subsystem or pathway that their identifiers have in BiGG, VMH, KEGG or MetaCyc, so a group may be only a fragment of its pathway.

- ADP [cytosol] + 4 H+ [periplasm] + Phosphate [cytosol] <=> ATP [cytosol] + H2O [cytosol] + 3 H+ [cytosol]. ATP synthase (four protons for one ATP) (periplasm) (EC 3.6.3.14), encoded by CLOINNGCF_051065075_06565 or (CLOINNGCF_051065075_06565 and CLOINNGCF_051065075_06570).
- ATP [cytosol] + Calcium [extracellular space] + H2O [cytosol] => ADP [cytosol] + Calcium [cytosol] + H+ [cytosol] + Phosphate [cytosol]. Calcium transport via ABC system (EC 3.6.3.8), encoded by CLOINNGCF_051065075_03125 or CLOINNGCF_051065075_21405.
- 2 H+ [cytosol] + Nitrate [cytosol] + Ubiquinol-8 [cytosol] => H2O [cytosol] + 2 H+ [extracellular space] + Nitrite [cytosol] + Ubiquinone-8 [cytosol]. Nitrate reductase (Ubiquinol-8), no gene assigned.
- 5 H+ + 3 NADH + Nitrite => 2 H2O + 3 NAD+ + Ammonium in the cytosol. Nitrite Reductase (NADH) (EC 1.7.1.15, 1.7.1.4), encoded by CLOINNGCF_051065075_08475 or CLOINNGCF_051065075_10445.
- H+ + NADPH + Oxidized thioredoxin => NADP+ + Reduced thioredoxin in the cytosol. Thioredoxin reductase (NADPH) (EC 1.6.4.5, 1.8.1.9), encoded by CLOINNGCF_051065075_00900 or CLOINNGCF_051065075_00905 or CLOINNGCF_051065075_02325 or CLOINNGCF_051065075_03295 or CLOINNGCF_051065075_03695 or CLOINNGCF_051065075_04965 or CLOINNGCF_051065075_08980 or CLOINNGCF_051065075_17795 or CLOINNGCF_051065075_17800.
- 2 H+ [cytosol] + Menaquinol 8 [cytosol] + 0.5 O2 [cytosol] => H2O [cytosol] + 2 H+ [periplasm] + Menaquinone 8 [cytosol]. Cytochrome oxidase bd (menaquinol-8: 2 protons) (periplasm), encoded by CLOINNGCF_051065075_06835.
- H+ + Menaquinone 8 + NADPH => Menaquinol 8 + NADP+ in the cytosol. NADPH Quinone Reductase (Menaquinone-8), encoded by CLOINNGCF_051065075_04580.
- Menaquinol 8 + 2 O2 => 2 H+ + Menaquinone 8 + 2 Superoxide anion in the cytosol. Quinol monooxygenase (menaquinol 8), no gene assigned.

Genes: CLOINNGCF_051065075_06565, CLOINNGCF_051065075_06570, CLOINNGCF_051065075_03125, CLOINNGCF_051065075_21405, CLOINNGCF_051065075_06835, CLOINNGCF_051065075_04580, CLOINNGCF_051065075_08475, CLOINNGCF_051065075_10445, CLOINNGCF_051065075_00900, CLOINNGCF_051065075_00905, CLOINNGCF_051065075_02325, CLOINNGCF_051065075_03295, CLOINNGCF_051065075_03695, CLOINNGCF_051065075_04965, CLOINNGCF_051065075_08980, CLOINNGCF_051065075_17795, CLOINNGCF_051065075_17800